# Metabolic pathways - Trabulsiella odontotermitis (part 1 of 9)
KEGG pathway toe01100
Organism: Trabulsiella odontotermitis (Prokaryotes > Bacteria > Enterobacteria > Trabulsiella)
Derived from the reference map by orthology, which does not show that the pathway is active here.
Class: Pathway map

Fatty acid biosynthesis, elongation (module M00083, complete in this genome)
Step 1: Acetyl-[acyl-carrier protein] + Malonyl-[acyl-carrier protein] <=> Acetoacetyl-[acp]. Acetyl-[acyl-carrier protein] + Malonyl-[acyl-carrier protein] <=> Acetoacetyl-[acp] + CO2 + Acyl-carrier protein (R04355, EC 2.3.1.179, 2.3.1.41). Catalysed by 3-oxoacyl-[acyl-carrier-protein] synthase I: fabB (QMG90_07360); 3-oxoacyl-[acyl-carrier-protein] synthase II: QMG90_02710, fabF (QMG90_09690).
Step 2: Acetoacetyl-[acp] <=> (3R)-3-Hydroxybutanoyl-[acyl-carrier protein]. (3R)-3-Hydroxybutanoyl-[acyl-carrier protein] + NADP+ <=> Acetoacetyl-[acp] + NADPH + H+ (R04533, EC 1.1.1.100). Catalysed by 3-oxoacyl-[acyl-carrier protein] reductase: QMG90_02695, fabG (QMG90_09680), QMG90_15600.
Step 3: (3R)-3-Hydroxybutanoyl-[acyl-carrier protein] <=> But-2-enoyl-[acyl-carrier protein]. (3R)-3-Hydroxybutanoyl-[acyl-carrier protein] <=> But-2-enoyl-[acyl-carrier protein] + H2O (R04428, EC 4.2.1.59). Catalysed by 3-hydroxyacyl-[acyl-carrier protein] dehydratase / trans-2-decenoyl-[acyl-carrier protein] isomerase: fabA (QMG90_08905); 3-hydroxyacyl-[acyl-carrier-protein] dehydratase: fabZ (QMG90_17330).
Step 4: But-2-enoyl-[acyl-carrier protein] <=> Butyryl-[acp]. Butyryl-[acp] + NAD+ <=> But-2-enoyl-[acyl-carrier protein] + NADH + H+ (R04429, EC 1.3.1.9). Catalysed by enoyl-[acyl-carrier protein] reductase I: fabI (QMG90_10525). Alternatively: Butyryl-[acp] + NADP+ <=> But-2-enoyl-[acyl-carrier protein] + NADPH + H+ (R04430, EC 1.3.1.10). Catalysed by enoyl-[acyl-carrier protein] reductase I: fabI.
Step 5: Butyryl-[acp] + Malonyl-[acyl-carrier protein] <=> 3-Oxohexanoyl-[acp]. Butyryl-[acp] + Malonyl-[acyl-carrier protein] <=> 3-Oxohexanoyl-[acp] + CO2 + Acyl-carrier protein (R04952, EC 2.3.1.179, 2.3.1.41). Catalysed by 3-oxoacyl-[acyl-carrier-protein] synthase I: fabB; 3-oxoacyl-[acyl-carrier-protein] synthase II: QMG90_02710, fabF.
Step 6: 3-Oxohexanoyl-[acp] <=> (3R)-3-Hydroxyhexanoyl-[acyl-carrier protein]. (3R)-3-Hydroxyhexanoyl-[acyl-carrier protein] + NADP+ <=> 3-Oxohexanoyl-[acp] + NADPH + H+ (R04953, EC 1.1.1.100). Catalysed by 3-oxoacyl-[acyl-carrier protein] reductase: QMG90_02695, fabG, QMG90_15600.
Step 7: (3R)-3-Hydroxyhexanoyl-[acyl-carrier protein] <=> trans-Hex-2-enoyl-[acp]. (3R)-3-Hydroxyhexanoyl-[acyl-carrier protein] <=> trans-Hex-2-enoyl-[acp] + H2O (R04954, EC 4.2.1.59). Catalysed by 3-hydroxyacyl-[acyl-carrier protein] dehydratase / trans-2-decenoyl-[acyl-carrier protein] isomerase: fabA; 3-hydroxyacyl-[acyl-carrier-protein] dehydratase: fabZ.
Step 8: trans-Hex-2-enoyl-[acp] <=> Hexanoyl-[acp]. Hexanoyl-[acp] + NAD+ <=> trans-Hex-2-enoyl-[acp] + NADH + H+ (R04955, EC 1.3.1.9). Catalysed by enoyl-[acyl-carrier protein] reductase I: fabI. Alternatively: Hexanoyl-[acp] + NADP+ <=> trans-Hex-2-enoyl-[acp] + NADPH + H+ (R04956, EC 1.3.1.10). Catalysed by enoyl-[acyl-carrier protein] reductase I: fabI.
Step 9: Hexanoyl-[acp] + Malonyl-[acyl-carrier protein] <=> 3-Oxooctanoyl-[acp]. Hexanoyl-[acp] + Malonyl-[acyl-carrier protein] <=> 3-Oxooctanoyl-[acp] + CO2 + Acyl-carrier protein (R04957, EC 2.3.1.179, 2.3.1.41). Catalysed by 3-oxoacyl-[acyl-carrier-protein] synthase I: fabB; 3-oxoacyl-[acyl-carrier-protein] synthase II: QMG90_02710, fabF.
Step 10: 3-Oxooctanoyl-[acp] <=> (3R)-3-Hydroxyoctanoyl-[acyl-carrier protein]. (3R)-3-Hydroxyoctanoyl-[acyl-carrier protein] + NADP+ <=> 3-Oxooctanoyl-[acp] + NADPH + H+ (R04536, EC 1.1.1.100). Catalysed by 3-oxoacyl-[acyl-carrier protein] reductase: QMG90_02695, fabG, QMG90_15600.
Step 11: (3R)-3-Hydroxyoctanoyl-[acyl-carrier protein] <=> trans-Oct-2-enoyl-[acp]. (3R)-3-Hydroxyoctanoyl-[acyl-carrier protein] <=> trans-Oct-2-enoyl-[acp] + H2O (R04537, EC 4.2.1.59). Catalysed by 3-hydroxyacyl-[acyl-carrier protein] dehydratase / trans-2-decenoyl-[acyl-carrier protein] isomerase: fabA; 3-hydroxyacyl-[acyl-carrier-protein] dehydratase: fabZ.
Step 12: trans-Oct-2-enoyl-[acp] <=> Octanoyl-[acp]. Octanoyl-[acp] + NAD+ <=> trans-Oct-2-enoyl-[acp] + NADH + H+ (R04958, EC 1.3.1.9). Catalysed by enoyl-[acyl-carrier protein] reductase I: fabI. Alternatively: Octanoyl-[acp] + NADP+ <=> trans-Oct-2-enoyl-[acp] + NADPH + H+ (R04959, EC 1.3.1.10). Catalysed by enoyl-[acyl-carrier protein] reductase I: fabI.
Step 13: Octanoyl-[acp] + Malonyl-[acyl-carrier protein] <=> 3-Oxodecanoyl-[acp]. Octanoyl-[acp] + Malonyl-[acyl-carrier protein] <=> 3-Oxodecanoyl-[acp] + CO2 + Acyl-carrier protein (R04960, EC 2.3.1.179, 2.3.1.41). Catalysed by 3-oxoacyl-[acyl-carrier-protein] synthase I: fabB; 3-oxoacyl-[acyl-carrier-protein] synthase II: QMG90_02710, fabF.
Step 14: 3-Oxodecanoyl-[acp] <=> (3R)-3-Hydroxydecanoyl-[acyl-carrier protein]. (3R)-3-Hydroxydecanoyl-[acyl-carrier protein] + NADP+ <=> 3-Oxodecanoyl-[acp] + NADPH (R04534, EC 1.1.1.100). Catalysed by 3-oxoacyl-[acyl-carrier protein] reductase: QMG90_02695, fabG, QMG90_15600.
Step 15: (3R)-3-Hydroxydecanoyl-[acyl-carrier protein] <=> trans-Dec-2-enoyl-[acp]. (3R)-3-Hydroxydecanoyl-[acyl-carrier protein] <=> trans-Dec-2-enoyl-[acp] + H2O (R04535, EC 4.2.1.59). Catalysed by 3-hydroxyacyl-[acyl-carrier protein] dehydratase / trans-2-decenoyl-[acyl-carrier protein] isomerase: fabA; 3-hydroxyacyl-[acyl-carrier-protein] dehydratase: fabZ.
Step 16: trans-Dec-2-enoyl-[acp] <=> Decanoyl-[acp]. Decanoyl-[acp] + NAD+ <=> trans-Dec-2-enoyl-[acp] + NADH + H+ (R04961, EC 1.3.1.9). Catalysed by enoyl-[acyl-carrier protein] reductase I: fabI. Alternatively: Decanoyl-[acp] + NADP+ <=> trans-Dec-2-enoyl-[acp] + NADPH + H+ (R04962, EC 1.3.1.10). Catalysed by enoyl-[acyl-carrier protein] reductase I: fabI.
Step 17: Decanoyl-[acp] + Malonyl-[acyl-carrier protein] <=> 3-Oxododecanoyl-[acp]. Decanoyl-[acp] + Malonyl-[acyl-carrier protein] <=> 3-Oxododecanoyl-[acp] + CO2 + Acyl-carrier protein (R04963, EC 2.3.1.179, 2.3.1.41). Catalysed by 3-oxoacyl-[acyl-carrier-protein] synthase I: fabB; 3-oxoacyl-[acyl-carrier-protein] synthase II: QMG90_02710, fabF.
Step 18: 3-Oxododecanoyl-[acp] <=> (3R)-3-Hydroxydodecanoyl-[acyl-carrier protein]. (3R)-3-Hydroxydodecanoyl-[acyl-carrier protein] + NADP+ <=> 3-Oxododecanoyl-[acp] + NADPH + H+ (R04964, EC 1.1.1.100). Catalysed by 3-oxoacyl-[acyl-carrier protein] reductase: QMG90_02695, fabG, QMG90_15600.
Step 19: (3R)-3-Hydroxydodecanoyl-[acyl-carrier protein] <=> trans-Dodec-2-enoyl-[acp]. (3R)-3-Hydroxydodecanoyl-[acyl-carrier protein] <=> trans-Dodec-2-enoyl-[acp] + H2O (R04965, EC 4.2.1.59). Catalysed by 3-hydroxyacyl-[acyl-carrier protein] dehydratase / trans-2-decenoyl-[acyl-carrier protein] isomerase: fabA; 3-hydroxyacyl-[acyl-carrier-protein] dehydratase: fabZ.
Step 20: trans-Dodec-2-enoyl-[acp] <=> Dodecanoyl-[acyl-carrier protein]. Dodecanoyl-[acyl-carrier protein] + NAD+ <=> trans-Dodec-2-enoyl-[acp] + NADH + H+ (R04724, EC 1.3.1.9). Catalysed by enoyl-[acyl-carrier protein] reductase I: fabI. Alternatively: Dodecanoyl-[acyl-carrier protein] + NADP+ <=> trans-Dodec-2-enoyl-[acp] + NADPH + H+ (R04725, EC 1.3.1.10). Catalysed by enoyl-[acyl-carrier protein] reductase I: fabI.
Step 21: Dodecanoyl-[acyl-carrier protein] + Malonyl-[acyl-carrier protein] <=> 3-Oxotetradecanoyl-[acp]. Dodecanoyl-[acyl-carrier protein] + Malonyl-[acyl-carrier protein] <=> 3-Oxotetradecanoyl-[acp] + CO2 + Acyl-carrier protein (R04726, EC 2.3.1.179, 2.3.1.41). Catalysed by 3-oxoacyl-[acyl-carrier-protein] synthase I: fabB; 3-oxoacyl-[acyl-carrier-protein] synthase II: QMG90_02710, fabF.
Step 22: 3-Oxotetradecanoyl-[acp] <=> (3R)-3-Hydroxytetradecanoyl-[acyl-carrier protein]. (3R)-3-Hydroxytetradecanoyl-[acyl-carrier protein] + NADP+ <=> 3-Oxotetradecanoyl-[acp] + NADPH + H+ (R04566, EC 1.1.1.100). Catalysed by 3-oxoacyl-[acyl-carrier protein] reductase: QMG90_02695, fabG, QMG90_15600.
Step 23: (3R)-3-Hydroxytetradecanoyl-[acyl-carrier protein] <=> trans-Tetradec-2-enoyl-[acp]. (3R)-3-Hydroxytetradecanoyl-[acyl-carrier protein] <=> trans-Tetradec-2-enoyl-[acp] + H2O (R04568, EC 4.2.1.59). Catalysed by 3-hydroxyacyl-[acyl-carrier protein] dehydratase / trans-2-decenoyl-[acyl-carrier protein] isomerase: fabA; 3-hydroxyacyl-[acyl-carrier-protein] dehydratase: fabZ.
Step 24: trans-Tetradec-2-enoyl-[acp] <=> Tetradecanoyl-[acp]. Tetradecanoyl-[acp] + NAD+ <=> trans-Tetradec-2-enoyl-[acp] + NADH + H+ (R04966, EC 1.3.1.9). Catalysed by enoyl-[acyl-carrier protein] reductase I: fabI. Alternatively: Tetradecanoyl-[acp] + NADP+ <=> trans-Tetradec-2-enoyl-[acp] + NADPH + H+ (R04967, EC 1.3.1.10). Catalysed by enoyl-[acyl-carrier protein] reductase I: fabI.
Step 25: Tetradecanoyl-[acp] + Malonyl-[acyl-carrier protein] <=> 3-Oxohexadecanoyl-[acp]. Tetradecanoyl-[acp] + Malonyl-[acyl-carrier protein] <=> 3-Oxohexadecanoyl-[acp] + CO2 + Acyl-carrier protein (R04968, EC 2.3.1.179, 2.3.1.41). Catalysed by 3-oxoacyl-[acyl-carrier-protein] synthase I: fabB; 3-oxoacyl-[acyl-carrier-protein] synthase II: QMG90_02710, fabF.
Step 26: 3-Oxohexadecanoyl-[acp] <=> (3R)-3-Hydroxypalmitoyl-[acyl-carrier protein]. (3R)-3-Hydroxypalmitoyl-[acyl-carrier protein] + NADP+ <=> 3-Oxohexadecanoyl-[acp] + NADPH + H+ (R04543, EC 1.1.1.100). Catalysed by 3-oxoacyl-[acyl-carrier protein] reductase: QMG90_02695, fabG, QMG90_15600.
Step 27: (3R)-3-Hydroxypalmitoyl-[acyl-carrier protein] <=> trans-Hexadec-2-enoyl-[acp]. (3R)-3-Hydroxypalmitoyl-[acyl-carrier protein] <=> trans-Hexadec-2-enoyl-[acp] + H2O (R04544, EC 4.2.1.59). Catalysed by 3-hydroxyacyl-[acyl-carrier protein] dehydratase / trans-2-decenoyl-[acyl-carrier protein] isomerase: fabA; 3-hydroxyacyl-[acyl-carrier-protein] dehydratase: fabZ.
Step 28: trans-Hexadec-2-enoyl-[acp] <=> Hexadecanoyl-[acp]. Hexadecanoyl-[acp] + NAD+ <=> trans-Hexadec-2-enoyl-[acp] + NADH + H+ (R04969, EC 1.3.1.9). Catalysed by enoyl-[acyl-carrier protein] reductase I: fabI. Alternatively: Hexadecanoyl-[acp] + NADP+ <=> trans-Hexadec-2-enoyl-[acp] + NADPH + H+ (R04970, EC 1.3.1.10). Catalysed by enoyl-[acyl-carrier protein] reductase I: fabI.

beta-Oxidation (module M00087, complete in this genome)
Step 1: Palmitoyl-CoA <=> trans-Hexadec-2-enoyl-CoA. Palmitoyl-CoA + FAD <=> trans-Hexadec-2-enoyl-CoA + FADH2 (R01279, EC 1.3.99.-). Catalysed by acyl-CoA dehydrogenase: fadE (QMG90_17140).
Step 2: trans-Hexadec-2-enoyl-CoA <=> (S)-3-Hydroxyhexadecanoyl-CoA. (S)-3-Hydroxyhexadecanoyl-CoA <=> trans-Hexadec-2-enoyl-CoA + H2O (R04738, EC 4.2.1.17). Catalysed by enoyl-CoA hydratase: QMG90_10750; 3-hydroxyacyl-CoA dehydrogenase / enoyl-CoA hydratase / 3-hydroxybutyryl-CoA epimerase: fadJ (QMG90_07285); 3-hydroxyacyl-CoA dehydrogenase / enoyl-CoA hydratase / 3-hydroxybutyryl-CoA epimerase / enoyl-CoA isomerase: fadB (QMG90_20890).
Step 3: (S)-3-Hydroxyhexadecanoyl-CoA <=> 3-Oxopalmitoyl-CoA. (S)-3-Hydroxyhexadecanoyl-CoA + NAD+ <=> 3-Oxopalmitoyl-CoA + NADH + H+ (R04737, EC 1.1.1.35). Catalysed by 3-hydroxyacyl-CoA dehydrogenase / enoyl-CoA hydratase / 3-hydroxybutyryl-CoA epimerase: fadJ; 3-hydroxyacyl-CoA dehydrogenase / enoyl-CoA hydratase / 3-hydroxybutyryl-CoA epimerase / enoyl-CoA isomerase: fadB.
Step 4: 3-Oxopalmitoyl-CoA <=> Tetradecanoyl-CoA + Acetyl-CoA. Tetradecanoyl-CoA + Acetyl-CoA <=> CoA + 3-Oxopalmitoyl-CoA (R03991, EC 2.3.1.16). Catalysed by acetyl-CoA acyltransferase: fadI (QMG90_07280), fadA (QMG90_20895).
Step 5: Tetradecanoyl-CoA <=> trans-Tetradec-2-enoyl-CoA. Tetradecanoyl-CoA + FAD <=> trans-Tetradec-2-enoyl-CoA + FADH2 (R03990, EC 1.3.99.-). Catalysed by acyl-CoA dehydrogenase: fadE.
Step 6: trans-Tetradec-2-enoyl-CoA <=> (S)-3-Hydroxytetradecanoyl-CoA. (S)-3-Hydroxytetradecanoyl-CoA <=> trans-Tetradec-2-enoyl-CoA + H2O (R04740, EC 4.2.1.17). Catalysed by enoyl-CoA hydratase: QMG90_10750; 3-hydroxyacyl-CoA dehydrogenase / enoyl-CoA hydratase / 3-hydroxybutyryl-CoA epimerase: fadJ; 3-hydroxyacyl-CoA dehydrogenase / enoyl-CoA hydratase / 3-hydroxybutyryl-CoA epimerase / enoyl-CoA isomerase: fadB.
Step 7: (S)-3-Hydroxytetradecanoyl-CoA <=> 3-Oxotetradecanoyl-CoA. (S)-3-Hydroxytetradecanoyl-CoA + NAD+ <=> 3-Oxotetradecanoyl-CoA + NADH (R04739, EC 1.1.1.35). Catalysed by 3-hydroxyacyl-CoA dehydrogenase / enoyl-CoA hydratase / 3-hydroxybutyryl-CoA epimerase: fadJ; 3-hydroxyacyl-CoA dehydrogenase / enoyl-CoA hydratase / 3-hydroxybutyryl-CoA epimerase / enoyl-CoA isomerase: fadB.
Step 8: 3-Oxotetradecanoyl-CoA <=> Lauroyl-CoA + Acetyl-CoA. Lauroyl-CoA + Acetyl-CoA <=> CoA + 3-Oxotetradecanoyl-CoA (R03858, EC 2.3.1.16). Catalysed by acetyl-CoA acyltransferase: fadI, fadA.
Step 9: Lauroyl-CoA <=> 2-trans-Dodecenoyl-CoA. Lauroyl-CoA + FAD <=> 2-trans-Dodecenoyl-CoA + FADH2 (R03857, EC 1.3.99.-). Catalysed by acyl-CoA dehydrogenase: fadE.
Step 10: 2-trans-Dodecenoyl-CoA <=> (S)-3-Hydroxydodecanoyl-CoA. (S)-3-Hydroxydodecanoyl-CoA <=> 2-trans-Dodecenoyl-CoA + H2O (R04170, EC 4.2.1.17). Catalysed by enoyl-CoA hydratase: QMG90_10750; 3-hydroxyacyl-CoA dehydrogenase / enoyl-CoA hydratase / 3-hydroxybutyryl-CoA epimerase: fadJ; 3-hydroxyacyl-CoA dehydrogenase / enoyl-CoA hydratase / 3-hydroxybutyryl-CoA epimerase / enoyl-CoA isomerase: fadB.
Step 11: (S)-3-Hydroxydodecanoyl-CoA <=> 3-Oxododecanoyl-CoA. (S)-3-Hydroxydodecanoyl-CoA + NAD+ <=> 3-Oxododecanoyl-CoA + NADH + H+ (R04741, EC 1.1.1.35). Catalysed by 3-hydroxyacyl-CoA dehydrogenase / enoyl-CoA hydratase / 3-hydroxybutyryl-CoA epimerase: fadJ; 3-hydroxyacyl-CoA dehydrogenase / enoyl-CoA hydratase / 3-hydroxybutyryl-CoA epimerase / enoyl-CoA isomerase: fadB.
Step 12: 3-Oxododecanoyl-CoA <=> Decanoyl-CoA + Acetyl-CoA. Decanoyl-CoA + Acetyl-CoA <=> CoA + 3-Oxododecanoyl-CoA (R04742, EC 2.3.1.16). Catalysed by acetyl-CoA acyltransferase: fadI, fadA.
Step 13: Decanoyl-CoA <=> trans-Dec-2-enoyl-CoA. Decanoyl-CoA + FAD <=> trans-Dec-2-enoyl-CoA + FADH2 (R04754, EC 1.3.99.-). Catalysed by acyl-CoA dehydrogenase: fadE.
Step 14: trans-Dec-2-enoyl-CoA <=> (S)-Hydroxydecanoyl-CoA. (S)-Hydroxydecanoyl-CoA <=> trans-Dec-2-enoyl-CoA + H2O (R04744, EC 4.2.1.17). Catalysed by enoyl-CoA hydratase: QMG90_10750; 3-hydroxyacyl-CoA dehydrogenase / enoyl-CoA hydratase / 3-hydroxybutyryl-CoA epimerase: fadJ; 3-hydroxyacyl-CoA dehydrogenase / enoyl-CoA hydratase / 3-hydroxybutyryl-CoA epimerase / enoyl-CoA isomerase: fadB.
Step 15: (S)-Hydroxydecanoyl-CoA <=> 3-Oxodecanoyl-CoA. Reaction R04743. No gene is listed for this step.
Step 16: 3-Oxodecanoyl-CoA <=> Octanoyl-CoA + Acetyl-CoA. Octanoyl-CoA + Acetyl-CoA <=> CoA + 3-Oxodecanoyl-CoA (R03778, EC 2.3.1.16). Catalysed by acetyl-CoA acyltransferase: fadI, fadA.
Step 17: Octanoyl-CoA <=> trans-Oct-2-enoyl-CoA. Octanoyl-CoA + FAD <=> trans-Oct-2-enoyl-CoA + FADH2 (R03777, EC 1.3.99.-). Catalysed by acyl-CoA dehydrogenase: fadE.
Step 18: trans-Oct-2-enoyl-CoA <=> (S)-3-Hydroxyoctanoyl-CoA. (S)-3-Hydroxyoctanoyl-CoA <=> trans-Oct-2-enoyl-CoA + H2O (R04746, EC 4.2.1.17). Catalysed by enoyl-CoA hydratase: QMG90_10750; 3-hydroxyacyl-CoA dehydrogenase / enoyl-CoA hydratase / 3-hydroxybutyryl-CoA epimerase: fadJ; 3-hydroxyacyl-CoA dehydrogenase / enoyl-CoA hydratase / 3-hydroxybutyryl-CoA epimerase / enoyl-CoA isomerase: fadB.
Step 19: (S)-3-Hydroxyoctanoyl-CoA <=> 3-Oxooctanoyl-CoA. (S)-3-Hydroxyoctanoyl-CoA + NAD+ <=> 3-Oxooctanoyl-CoA + NADH + H+ (R04745, EC 1.1.1.35). Catalysed by 3-hydroxyacyl-CoA dehydrogenase / enoyl-CoA hydratase / 3-hydroxybutyryl-CoA epimerase: fadJ; 3-hydroxyacyl-CoA dehydrogenase / enoyl-CoA hydratase / 3-hydroxybutyryl-CoA epimerase / enoyl-CoA isomerase: fadB.
Step 20: 3-Oxooctanoyl-CoA <=> Hexanoyl-CoA + Acetyl-CoA. Hexanoyl-CoA + Acetyl-CoA <=> CoA + 3-Oxooctanoyl-CoA (R04747, EC 2.3.1.16). Catalysed by acetyl-CoA acyltransferase: fadI, fadA.
Step 21: Hexanoyl-CoA <=> trans-Hex-2-enoyl-CoA. Hexanoyl-CoA + FAD <=> trans-Hex-2-enoyl-CoA + FADH2 (R04751, EC 1.3.99.-). Catalysed by acyl-CoA dehydrogenase: fadE.
Step 22: trans-Hex-2-enoyl-CoA <=> (S)-Hydroxyhexanoyl-CoA. (S)-Hydroxyhexanoyl-CoA <=> trans-Hex-2-enoyl-CoA + H2O (R04749, EC 4.2.1.17). Catalysed by enoyl-CoA hydratase: QMG90_10750; 3-hydroxyacyl-CoA dehydrogenase / enoyl-CoA hydratase / 3-hydroxybutyryl-CoA epimerase: fadJ; 3-hydroxyacyl-CoA dehydrogenase / enoyl-CoA hydratase / 3-hydroxybutyryl-CoA epimerase / enoyl-CoA isomerase: fadB.
Step 23: (S)-Hydroxyhexanoyl-CoA <=> 3-Oxohexanoyl-CoA. (S)-Hydroxyhexanoyl-CoA + NAD+ <=> 3-Oxohexanoyl-CoA + NADH + H+ (R04748, EC 1.1.1.35). Catalysed by 3-hydroxyacyl-CoA dehydrogenase / enoyl-CoA hydratase / 3-hydroxybutyryl-CoA epimerase: fadJ; 3-hydroxyacyl-CoA dehydrogenase / enoyl-CoA hydratase / 3-hydroxybutyryl-CoA epimerase / enoyl-CoA isomerase: fadB.
Step 24: 3-Oxohexanoyl-CoA <=> Butanoyl-CoA + Acetyl-CoA. Acetyl-CoA + Butanoyl-CoA <=> CoA + 3-Oxohexanoyl-CoA (R01177, EC 2.3.1.16, 2.3.1.9). Catalysed by acetyl-CoA C-acetyltransferase: QMG90_05165; acetyl-CoA acyltransferase: fadI, fadA.
Step 25: Butanoyl-CoA <=> Crotonoyl-CoA. Butanoyl-CoA + FAD <=> FADH2 + Crotonoyl-CoA (R01175, EC 1.3.99.-). Catalysed by acyl-CoA dehydrogenase: fadE.
Step 26: Crotonoyl-CoA <=> (S)-3-Hydroxybutanoyl-CoA. (S)-3-Hydroxybutanoyl-CoA <=> Crotonoyl-CoA + H2O (R03026, EC 4.2.1.17). Catalysed by enoyl-CoA hydratase: QMG90_10750; 3-hydroxyacyl-CoA dehydrogenase / enoyl-CoA hydratase / 3-hydroxybutyryl-CoA epimerase: fadJ; 3-hydroxyacyl-CoA dehydrogenase / enoyl-CoA hydratase / 3-hydroxybutyryl-CoA epimerase / enoyl-CoA isomerase: fadB.
Step 27: (S)-3-Hydroxybutanoyl-CoA <=> Acetoacetyl-CoA. (S)-3-Hydroxybutanoyl-CoA + NAD+ <=> Acetoacetyl-CoA + NADH + H+ (R01975, EC 1.1.1.35). Catalysed by 3-hydroxyacyl-CoA dehydrogenase / enoyl-CoA hydratase / 3-hydroxybutyryl-CoA epimerase: fadJ; 3-hydroxyacyl-CoA dehydrogenase / enoyl-CoA hydratase / 3-hydroxybutyryl-CoA epimerase / enoyl-CoA isomerase: fadB.
Step 28: Acetoacetyl-CoA <=> Acetyl-CoA. 2 Acetyl-CoA <=> CoA + Acetoacetyl-CoA (R00238, EC 2.3.1.16, 2.3.1.9). Catalysed by acetyl-CoA C-acetyltransferase: QMG90_05165; acetyl-CoA acyltransferase: fadI, fadA.

Tetrahydrofolate biosynthesis, GTP => THF (module M00126, complete in this genome)
Step 1: GTP <=> Formamidopyrimidine nucleoside triphosphate. GTP + H2O <=> Formamidopyrimidine nucleoside triphosphate (R00428, EC 3.5.4.16). Catalysed by GTP cyclohydrolase IA: folE (QMG90_08355).
Step 2: Formamidopyrimidine nucleoside triphosphate <=> 2,5-Diaminopyrimidine nucleoside triphosphate. Formamidopyrimidine nucleoside triphosphate + H2O <=> 2,5-Diaminopyrimidine nucleoside triphosphate + Formate (R05046, EC 3.5.4.16). Catalysed by GTP cyclohydrolase IA: folE.
Step 3: 2,5-Diaminopyrimidine nucleoside triphosphate <=> 2,5-Diamino-6-(5'-triphosphoryl-3',4'-trihydroxy-2'-oxopentyl)-amino-4-oxopyrimidine (R05048, EC 3.5.4.16). Catalysed by GTP cyclohydrolase IA: folE.
Step 4: 2,5-Diamino-6-(5'-triphosphoryl-3',4'-trihydroxy-2'-oxopentyl)-amino-4-oxopyrimidine <=> 7,8-Dihydroneopterin 3'-triphosphate. 7,8-Dihydroneopterin 3'-triphosphate + H2O <=> 2,5-Diamino-6-(5'-triphosphoryl-3',4'-trihydroxy-2'-oxopentyl)-amino-4-oxopyrimidine (R04639, EC 3.5.4.16). Catalysed by GTP cyclohydrolase IA: folE.
Step 5: 7,8-Dihydroneopterin 3'-triphosphate <=> Dihydroneopterin phosphate. 7,8-Dihydroneopterin 3'-triphosphate + H2O <=> Dihydroneopterin phosphate + Diphosphate (R04638, EC 3.6.1.67). Catalysed by dihydroneopterin triphosphate diphosphatase: nudB (QMG90_12930).
Step 6: Dihydroneopterin phosphate <=> 7,8-Dihydroneopterin. Reaction R04621. No gene is listed for this step.
* Alternative to steps 5-6: 7,8-Dihydroneopterin 3'-triphosphate <=> 7,8-Dihydroneopterin. 7,8-Dihydroneopterin 3'-triphosphate + 3 H2O <=> 7,8-Dihydroneopterin + 3 Orthophosphate (R04620, EC 3.1.3.1). Catalysed by alkaline phosphatase: phoA (QMG90_16685).
Step 7: 7,8-Dihydroneopterin <=> 6-(Hydroxymethyl)-7,8-dihydropterin. 7,8-Dihydroneopterin <=> Glycolaldehyde + 6-(Hydroxymethyl)-7,8-dihydropterin (R03504, EC 4.1.2.25). Catalysed by 7,8-dihydroneopterin aldolase/epimerase/oxygenase: folB (QMG90_03120).
Step 8: 6-(Hydroxymethyl)-7,8-dihydropterin <=> 6-Hydroxymethyl-7,8-dihydropterin diphosphate. ATP + 6-(Hydroxymethyl)-7,8-dihydropterin <=> AMP + 6-Hydroxymethyl-7,8-dihydropterin diphosphate (R03503, EC 2.7.6.3). Catalysed by 2-amino-4-hydroxy-6-hydroxymethyldihydropteridine diphosphokinase: folK (QMG90_17510).
Step 9: From the product of step 7: 6-(Hydroxymethyl)-7,8-dihydropterin <=> Dihydropteroate. 6-(Hydroxymethyl)-7,8-dihydropterin + 4-Aminobenzoate <=> Dihydropteroate + H2O (R03066, EC 2.5.1.15). Catalysed by dihydropteroate synthase: folP (QMG90_02415).
Step 10: From the product of step 8: 6-Hydroxymethyl-7,8-dihydropterin diphosphate <=> Dihydropteroate. 6-Hydroxymethyl-7,8-dihydropterin diphosphate + 4-Aminobenzoate <=> Diphosphate + Dihydropteroate (R03067, EC 2.5.1.15). Catalysed by dihydropteroate synthase: folP.
Step 11: Dihydropteroate <=> Dihydrofolate. ATP + Dihydropteroate + L-Glutamate <=> ADP + Orthophosphate + Dihydrofolate (R02237, EC 6.3.2.12, 6.3.2.17). Catalysed by dihydrofolate synthase / folylpolyglutamate synthase: folC (QMG90_07410).
Step 12: Dihydrofolate <=> Tetrahydrofolate. Tetrahydrofolate + NAD+ <=> Dihydrofolate + NADH + H+ (R00936, EC 1.5.1.3). Catalysed by dihydrofolate reductase: folA (QMG90_17955); dihydromonapterin reductase / dihydrofolate reductase: folM (QMG90_11545). Alternatively: Tetrahydrofolate + NADP+ <=> Dihydrofolate + NADPH + H+ (R00939, EC 1.5.1.3). Catalysed by dihydrofolate reductase: folA; dihydromonapterin reductase / dihydrofolate reductase: folM.

Citrate cycle (TCA cycle, Krebs cycle) (module M00009, complete in this genome)
Step 1: Acetyl-CoA + Oxaloacetate <=> Citrate. Citrate + CoA <=> Acetyl-CoA + H2O + Oxaloacetate (R00351, EC 2.3.3.1). Catalysed by citrate synthase: QMG90_14815.
Step 2: Citrate <=> Isocitrate. Citrate <=> cis-Aconitate + H2O (R01325, EC 4.2.1.3). Catalysed by aconitate hydratase: acnA (QMG90_10450); aconitate hydratase 2 / 2-methylisocitrate dehydratase: acnB (QMG90_17615). Then: Isocitrate <=> cis-Aconitate + H2O (R01900, EC 4.2.1.3). Catalysed by aconitate hydratase: acnA; aconitate hydratase 2 / 2-methylisocitrate dehydratase: acnB. Alternatively: Citrate <=> Isocitrate (R01324, EC 4.2.1.3). Catalysed by aconitate hydratase: acnA; aconitate hydratase 2 / 2-methylisocitrate dehydratase: acnB.
Step 3: Isocitrate <=> 2-Oxoglutarate. Isocitrate + NADP+ <=> Oxalosuccinate + NADPH + H+ (R01899, EC 1.1.1.42). Catalysed by isocitrate dehydrogenase: icd (QMG90_09890). Then: Oxalosuccinate <=> 2-Oxoglutarate + CO2 (R00268, EC 1.1.1.42). Catalysed by isocitrate dehydrogenase: icd. Alternatively: Isocitrate + NADP+ <=> 2-Oxoglutarate + CO2 + NADPH + H+ (R00267, EC 1.1.1.42). Catalysed by isocitrate dehydrogenase: icd.
Step 4: 2-Oxoglutarate + Enzyme N6-(lipoyl)lysine => [Dihydrolipoyllysine-residue succinyltransferase] S-succinyldihydrolipoyllysine. 2-Oxoglutarate + Thiamin diphosphate <=> 3-Carboxy-1-hydroxypropyl-ThPP + CO2 (R00621, EC 1.2.4.2). Catalysed by 2-oxoglutarate dehydrogenase E1 component: sucA (QMG90_14790). Then: 3-Carboxy-1-hydroxypropyl-ThPP + Enzyme N6-(lipoyl)lysine <=> [Dihydrolipoyllysine-residue succinyltransferase] S-succinyldihydrolipoyllysine + Thiamin diphosphate (R03316, EC 1.2.4.2). Catalysed by 2-oxoglutarate dehydrogenase E1 component: sucA. Alternatively: 2-Oxoglutarate + Enzyme N6-(lipoyl)lysine <=> [Dihydrolipoyllysine-residue succinyltransferase] S-succinyldihydrolipoyllysine + CO2 (R01700, EC 1.2.4.2). Catalysed by 2-oxoglutarate dehydrogenase E1 component: sucA.
Step 5: [Dihydrolipoyllysine-residue succinyltransferase] S-succinyldihydrolipoyllysine => Succinyl-CoA + Enzyme N6-(dihydrolipoyl)lysine. Succinyl-CoA + Enzyme N6-(dihydrolipoyl)lysine <=> CoA + [Dihydrolipoyllysine-residue succinyltransferase] S-succinyldihydrolipoyllysine (R02570, EC 2.3.1.61). Catalysed by 2-oxoglutarate dehydrogenase E2 component (dihydrolipoamide succinyltransferase): odhB (QMG90_14785).
Step 6: Enzyme N6-(dihydrolipoyl)lysine <=> Enzyme N6-(lipoyl)lysine. Enzyme N6-(dihydrolipoyl)lysine + NAD+ <=> Enzyme N6-(lipoyl)lysine + NADH + H+ (R07618, EC 1.8.1.4). Catalysed by dihydrolipoyl dehydrogenase: lpdA (QMG90_17625).
Step 7: Succinyl-CoA <=> Succinate. ATP + Succinate + CoA <=> ADP + Orthophosphate + Succinyl-CoA (R00405, EC 6.2.1.5). Catalysed by succinyl-CoA synthetase alpha subunit: sucD (QMG90_14775); succinyl-CoA synthetase beta subunit: sucC (QMG90_14780).
Step 8: Succinate <=> Fumarate. Quinone + Succinate <=> Hydroquinone + Fumarate (R02164, EC 1.3.5.1). Catalysed by succinate dehydrogenase flavoprotein subunit: sdhA (QMG90_14800); succinate dehydrogenase iron-sulfur subunit: sdhB (QMG90_14795); succinate dehydrogenase cytochrome b subunit: sdhC (QMG90_14810); succinate dehydrogenase membrane anchor subunit: sdhD (QMG90_14805); succinate dehydrogenase flavoprotein subunit: frdA (QMG90_20070); succinate dehydrogenase iron-sulfur subunit: QMG90_20075; succinate dehydrogenase subunit C: frdC (QMG90_20080); succinate dehydrogenase subunit D: frdD (QMG90_20085).
Step 9: Fumarate <=> (S)-Malate. (S)-Malate <=> Fumarate + H2O (R01082, EC 4.2.1.2). Catalysed by fumarate hydratase, class I: fumA (QMG90_08995), fumA (QMG90_11575); fumarate hydratase subunit alpha: QMG90_13545; fumarate hydratase subunit beta: QMG90_13550; fumarate hydratase, class II: fumC (QMG90_11570).
Step 10: (S)-Malate <=> Oxaloacetate. (S)-Malate + NAD+ <=> Oxaloacetate + NADH + H+ (R00342, EC 1.1.1.37). Catalysed by malate dehydrogenase: mdh (QMG90_02165). Alternatively: (S)-Malate + Quinone <=> Oxaloacetate + Hydroquinone (R00361, EC 1.1.5.4). Catalysed by malate dehydrogenase (quinone): mqo (QMG90_07830), mqo (QMG90_11150).

De novo purine biosynthesis, PRPP + glutamine => IMP (module M00048, complete in this genome)
Step 1: 5-Phospho-alpha-D-ribose 1-diphosphate + L-Glutamine <=> 5-Phosphoribosylamine. 5-Phosphoribosylamine + Diphosphate + L-Glutamate <=> L-Glutamine + 5-Phospho-alpha-D-ribose 1-diphosphate + H2O (R01072, EC 2.4.2.14). Catalysed by amidophosphoribosyltransferase: purF (QMG90_07425).
Step 2: 5-Phosphoribosylamine <=> 5'-Phosphoribosylglycinamide. ATP + 5-Phosphoribosylamine + Glycine <=> ADP + Orthophosphate + 5'-Phosphoribosylglycinamide (R04144, EC 6.3.4.13). Catalysed by phosphoribosylamine---glycine ligase: purD (QMG90_20670).
Step 3: 5'-Phosphoribosylglycinamide <=> 5'-Phosphoribosyl-N-formylglycinamide. 10-Formyltetrahydrofolate + 5'-Phosphoribosylglycinamide <=> Tetrahydrofolate + 5'-Phosphoribosyl-N-formylglycinamide (R04325, EC 2.1.2.2). Catalysed by phosphoribosylglycinamide formyltransferase 1: purN (QMG90_06720). Alternatively: Formate + ATP + 5'-Phosphoribosylglycinamide <=> ADP + Orthophosphate + 5'-Phosphoribosyl-N-formylglycinamide (R06974, EC 6.3.1.21). Catalysed by phosphoribosylglycinamide formyltransferase 2: purT (QMG90_12855).
Step 4: 5'-Phosphoribosyl-N-formylglycinamide <=> 2-(Formamido)-N1-(5'-phosphoribosyl)acetamidine. ATP + 5'-Phosphoribosyl-N-formylglycinamide + L-Glutamine + H2O <=> ADP + Orthophosphate + 2-(Formamido)-N1-(5'-phosphoribosyl)acetamidine + L-Glutamate (R04463, EC 6.3.5.3). Catalysed by phosphoribosylformylglycinamidine synthase: purL (QMG90_06445).
Step 5: 2-(Formamido)-N1-(5'-phosphoribosyl)acetamidine <=> Aminoimidazole ribotide. ATP + 2-(Formamido)-N1-(5'-phosphoribosyl)acetamidine <=> ADP + Orthophosphate + Aminoimidazole ribotide (R04208, EC 6.3.3.1). Catalysed by phosphoribosylformylglycinamidine cyclo-ligase: purM (QMG90_06725).
Step 6: Aminoimidazole ribotide <=> 5-Carboxyamino-1-(5-phospho-D-ribosyl)imidazole. ATP + Aminoimidazole ribotide + HCO3- <=> ADP + Orthophosphate + 5-Carboxyamino-1-(5-phospho-D-ribosyl)imidazole (R07404, EC 6.3.4.18). Catalysed by 5-(carboxyamino)imidazole ribonucleotide synthase: purK (QMG90_16025).
Step 7: 5-Carboxyamino-1-(5-phospho-D-ribosyl)imidazole <=> 1-(5-Phospho-D-ribosyl)-5-amino-4-imidazolecarboxylate (R07405, EC 5.4.99.18). Catalysed by 5-(carboxyamino)imidazole ribonucleotide mutase: purE (QMG90_16020).
Step 8: 1-(5-Phospho-D-ribosyl)-5-amino-4-imidazolecarboxylate <=> 1-(5'-Phosphoribosyl)-5-amino-4-(N-succinocarboxamide)-imidazole. ATP + 1-(5-Phospho-D-ribosyl)-5-amino-4-imidazolecarboxylate + L-Aspartate <=> ADP + Orthophosphate + 1-(5'-Phosphoribosyl)-5-amino-4-(N-succinocarboxamide)-imidazole (R04591, EC 6.3.2.6). Catalysed by phosphoribosylaminoimidazole-succinocarboxamide synthase: QMG90_06805.
Step 9: 1-(5'-Phosphoribosyl)-5-amino-4-(N-succinocarboxamide)-imidazole <=> 1-(5'-Phosphoribosyl)-5-amino-4-imidazolecarboxamide. 1-(5'-Phosphoribosyl)-5-amino-4-(N-succinocarboxamide)-imidazole <=> Fumarate + 1-(5'-Phosphoribosyl)-5-amino-4-imidazolecarboxamide (R04559, EC 4.3.2.2). Catalysed by adenylosuccinate lyase: purB (QMG90_09865).
Step 10: 1-(5'-Phosphoribosyl)-5-amino-4-imidazolecarboxamide <=> 1-(5'-Phosphoribosyl)-5-formamido-4-imidazolecarboxamide. 10-Formyltetrahydrofolate + 1-(5'-Phosphoribosyl)-5-amino-4-imidazolecarboxamide <=> Tetrahydrofolate + 1-(5'-Phosphoribosyl)-5-formamido-4-imidazolecarboxamide (R04560, EC 2.1.2.3). Catalysed by phosphoribosylaminoimidazolecarboxamide formyltransferase / IMP cyclohydrolase: purH (QMG90_20665).
Step 11: 1-(5'-Phosphoribosyl)-5-formamido-4-imidazolecarboxamide <=> IMP. IMP + H2O <=> 1-(5'-Phosphoribosyl)-5-formamido-4-imidazolecarboxamide (R01127, EC 3.5.4.10). Catalysed by phosphoribosylaminoimidazolecarboxamide formyltransferase / IMP cyclohydrolase: purH.

Pentose phosphate pathway (Pentose phosphate cycle) (module M00004, complete in this genome)
Step 1: beta-D-Glucose 6-phosphate <=> D-Glucono-1,5-lactone 6-phosphate. beta-D-Glucose 6-phosphate + NADP+ <=> D-Glucono-1,5-lactone 6-phosphate + NADPH + H+ (R02736, EC 1.1.1.363, 1.1.1.49). Catalysed by glucose-6-phosphate 1-dehydrogenase: zwf (QMG90_12870). Alternatively: beta-D-Glucose 6-phosphate + NAD+ <=> D-Glucono-1,5-lactone 6-phosphate + NADH + H+ (R10907, EC 1.1.1.363). Catalysed by glucose-6-phosphate 1-dehydrogenase: zwf.
Step 2: D-Glucono-1,5-lactone 6-phosphate <=> 6-Phospho-D-gluconate. D-Glucono-1,5-lactone 6-phosphate + H2O <=> 6-Phospho-D-gluconate (R02035, EC 3.1.1.31). Catalysed by 6-phosphogluconolactonase: pgl (QMG90_14600), QMG90_19185.
Step 3: 6-Phospho-D-gluconate <=> D-Ribulose 5-phosphate. 6-Phospho-D-gluconate + NADP+ <=> D-Ribulose 5-phosphate + CO2 + NADPH + H+ (R01528, EC 1.1.1.44). Catalysed by 6-phosphogluconate dehydrogenase: gndA (QMG90_13790). Alternatively: 6-Phospho-D-gluconate + NAD+ <=> D-Ribulose 5-phosphate + CO2 + NADH + H+ (R10221, EC 1.1.1.343). Catalysed by 6-phosphogluconate dehydrogenase: gndA.
Step 4: D-Ribulose 5-phosphate <=> D-Xylulose 5-phosphate (R01529, EC 5.1.3.1). Catalysed by ribulose-phosphate 3-epimerase: rpe (QMG90_01390).
